Pantothenate and CoA biosynthesis in Xanthomonas axonopodis pv. citri (strain 306)
Subsystem of Path2Models BMID000000141738, a genome-scale metabolic model of Xanthomonas axonopodis pv. citri (strain 306). It holds 22 reactions and 30 genes.
The model assigns no subsystems; reactions are grouped by the KEGG pathway of their KEGG reaction, so a group may be only a fragment of its pathway. Arrows are two-way because the pipeline did not curate directions.

1. pyruvate:pyruvate acetaldehydetransferase (decarboxylating) (MNXR392_i), EC 2.2.1.6, 4.1.3.18
   H(+) + 2 pyruvate <=> CO(2) + 2-acetyllactate  (intracellular)
   Genes: XAC3452 or XAC3453 or MetaCyc_GH55_3453_MONOMER or MetaCyc_GH55_3452_MONOMER
   KEGG R00006, R00226

2. 2,3-Dihydroxy-3-methylbutanoate:NADP+ oxidoreductase (isomerizing) (MNXR3145_i), EC 1.1.1.86
   H(+) + 2-acetyllactate + NADPH <=> NADP(+) + 2,3-dihydroxy-3-methylbutanoate  (intracellular)
   Genes: XAC3451 or MetaCyc_GH55_3451_MONOMER
   KEGG R03051, R04439

3. 2,3-Dihydroxy-3-methylbutanoate hydro-lyase (MNXR1535_i), EC 4.2.1.9
   2,3-dihydroxy-3-methylbutanoate <=> H2O + 3-methyl-2-oxobutanoate  (intracellular)
   Genes: XAC0345 or MetaCyc_GH55_345_MONOMER
   KEGG R01209, R04441

4. L-Valine:2-oxoglutarate aminotransferase (MNXR32586_i), EC 2.6.1.42, 2.6.1.6
   3-methyl-2-oxobutanoate + L-glutamate <=> L-valine zwitterion + 2-oxoglutarate  (intracellular)
   Genes: XAC0927 or XAC1350 or XAC3494 or MetaCyc_GH55_927_MONOMER
   KEGG R01214

5. 5,10-Methylenetetrahydrofolate:3-methyl-2-oxobutanoate hydroxymethyltransferase (MNXR3626_i), EC 2.1.2.11
   (6R)-5,10-methylenetetrahydrofolate + H2O + 3-methyl-2-oxobutanoate <=> (6S)-5,6,7,8-tetrahydrofolate + 2-dehydropantoate  (intracellular)
   Genes: XAC1785 or MetaCyc_GH55_1785_MONOMER
   KEGG R01226

6. (R)-Pantoate:NADP+ 2-oxidoreductase (MNXR1788_i), EC 1.1.1.169
   H(+) + NADPH + 2-dehydropantoate <=> NADP(+) + (R)-pantoate  (intracellular)
   Genes: XAC4068 or MetaCyc_GH55_4068_MONOMER
   KEGG R02472

7. 5,6-Dihydrouracil:NADP+ oxidoreductase (MNXR1810_i), EC 1.3.1.1, 1.3.1.2
   H(+) + uracil + NADPH <=> NADP(+) + 5,6-dihydrouracil  (intracellular)
   KEGG R00978

8. 5,6-Dihydrouracil amidohydrolase (MNXR1580_i), EC 3.5.2.2
   H2O + 5,6-dihydrouracil <=> H(+) + N-carbamoyl-beta-alaninate  (intracellular)
   KEGG R02269

9. N-Carbamoyl-beta-alanine amidohydrolase (MNXR5290_i), EC 3.5.1.6
   2 H(+) + H2O + N-carbamoyl-beta-alaninate <=> CO(2) + beta-alanine zwitterion + NH4(+)  (intracellular)
   Genes: MetaCyc_GH55_2303_MONOMER
   KEGG R00905

10. (R)-Pantoate:beta-alanine ligase (AMP-forming) (MNXR4088_i), EC 6.3.2.1
   H(+) + diphosphate(3-) + AMP + (R)-pantothenate <=> beta-alanine zwitterion + ATP + (R)-pantoate  (intracellular)
   Genes: XAC1786 or MetaCyc_GH55_1786_MONOMER
   KEGG R02473

11. L-aspartate 1-carboxy-lyase (beta-alanine-forming) (MNXR855_i), EC 4.1.1.11, 4.1.1.15
   H(+) + L-aspartate(1-) <=> CO(2) + beta-alanine zwitterion  (intracellular)
   Genes: XAC1787 or MetaCyc_GH55_1787_MONOMER
   KEGG R00489

12. Pantothenate amidohydrolase (MNXR6078_i), EC 3.5.1.22
   H2O + (R)-pantothenate <=> beta-alanine zwitterion + (R)-pantoate  (intracellular)
   Genes: XAC1786
   KEGG R02474

13. N-[(R)-4'-Phosphopantothenoyl]-L-cysteine carboxy-lyase (MNXR4382_i), EC 4.1.1.36
   H(+) + N-[(R)-4-phosphonatopantothenoyl]-L-cysteinate <=> CO(2) + D-pantetheine 4'-phosphate  (intracellular)
   Genes: XAC3914 or MetaCyc_GH55_3914_MONOMER
   KEGG R03269

14. ATP:pantothenate 4'-phosphotransferase (MNXR5843_i), EC 2.7.1.33, 2.7.1.34
   H(+) + D-pantetheine 4'-phosphate + ADP <=> pantetheine + ATP  (intracellular)
   Genes: XAC4017
   KEGG R02971

15. ATP:pantetheine-4'-phosphate adenylyltransferase (MNXR4514_i), EC 2.7.7.3
   H(+) + ATP + D-pantetheine 4'-phosphate <=> diphosphate(3-) + 3'-dephospho-CoA(2-)  (intracellular)
   Genes: XAC2526 or MetaCyc_GH55_2526_MONOMER
   KEGG R03035

16. ATP:dephospho-CoA 3'-phosphotransferase (MNXR1772_i), EC 2.7.1.24
   H(+) + CoA + ADP <=> ATP + 3'-dephospho-CoA(2-)  (intracellular)
   Genes: XAC3244 or MetaCyc_GH55_3244_MONOMER
   KEGG R00130

17. Dephospho-CoA nucleotidohydrolase (MNXR1773_i), EC 3.6.1.9
   H2O + 3'-dephospho-CoA(2-) <=> 2 H(+) + AMP + D-pantetheine 4'-phosphate  (intracellular)
   Genes: XAC2526
   KEGG R03036

18. (R)-4'-Phosphopantothenate:L-cysteine ligase (MNXR4401_i), EC 6.3.2.5
   H(+) + diphosphate(3-) + AMP + N-[(R)-4-phosphonatopantothenoyl]-L-cysteinate <=> ATP + (R)-4'-phosphopantothenate + L-cysteine zwitterion  (intracellular)
   Genes: XAC3914
   KEGG R04230

19. (R)-4'-Phosphopantothenate:L-cysteine ligase (MNXR4400_i), EC 6.3.2.5
   (R)-4'-phosphopantothenate + L-cysteine zwitterion + CTP(3-) <=> H(+) + diphosphate(3-) + CMP + N-[(R)-4-phosphonatopantothenoyl]-L-cysteinate  (intracellular)
   Genes: XAC3914 or MetaCyc_GH55_3914_MONOMER
   KEGG R04231

20. ATP:pantothenate 4'-phosphotransferase (MNXR15661_i), EC 2.7.1.33
   H(+) + N-[(R)-4-phosphonatopantothenoyl]-L-cysteinate + ADP <=> ATP + N-[(R)-pantothenoyl]-L-cysteinate  (intracellular)
   Genes: XAC4017
   KEGG R04391

21. ATP:pantothenate 4'-phosphotransferase (MNXR4362_i), EC 2.7.1.33
   H(+) + (R)-4'-phosphopantothenate + ADP <=> ATP + (R)-pantothenate  (intracellular)
   Genes: XAC4017 or MetaCyc_GH55_4017_MONOMER
   KEGG R03018

22. CoA:apo-[acyl-carrier-protein] pantetheinephosphotransferase (MNXR35618_i), EC 2.7.8.-, 2.7.8.7
   CoA + apo-[acyl-carrier protein] <=> adenosine 3',5'-bisphosphate + holo-[acyl-carrier protein]  (intracellular)
   Genes: XAC4168
   KEGG R01625